# N-Oxide Electron Transfer (SMP0466388)

Organism: Providencia rettgeri DSM 1131
Category: Metabolite Pathway / Metabolic
Propagated by homology from SMP0001903

## Summary
The pathway can start in various spots. First step in this case starts with NADH interacting with a menaquinone oxidoreductase resulting in the release of a NADH and a hydrogen Ion, at the same time in the inner membrane a menaquinone interacts with 2 electrons and 2 hydrogen ions thus releasing a menaquinol. This allows for 4 hydrogen ions to be transferred from the cytosol to the periplasmic space. The menaquinol then interacts with a trimethylamine N-oxide reductase resulting in the release of 2 hydrogen ion and 2 electrons. At the same time trimethylamine N-oxide and 3 hydrogen ions interact with the enzyme trimethylamine N-oxide reductase resulting in the release of a trimethylamine and a water molecule, this reaction happening in the periplasmic space. The second set of reactions starts with a hydrogen interacting with a menaquinone oxidoreductase resulting in the release of two electrons being released into the inner membrane which then react with with 2 hydrogen ion and a menaquinone to produce a menaquinol. This menaquinol then reacts with a trimethylamine N-oxide reductase following the same steps as mentioned before. The third set of reactions starts with with formate interacting with a formate dehydrogenase-O resulting in a release of carbon dioxide and a hydrogen ion, this releases 2 electrons that interact with a menaquinone and two hydrogen ions. This releases a menaquinol which then reacts with a trimethylamine N-oxide reductase following the same steps as mentioned before